Nucleotide sugars metabolism in Arabidopsis thaliana
Subsystem of manualGapfilling (sysbiolux/ISB705MetabolicNetworkModeling), a genome-scale metabolic model of Arabidopsis thaliana. It holds 11 reactions and 16 genes.

- D-Glucose 1-phosphate + UTP_c -> Pyrophosphate_c + UDP-glucose in the unknownCompartment3. UDP-glucose pyrophosphorylase, encoded by UGP2 [AT5G17310]. GENE_LIST: AT5G17310
Gene Name:
Enzyme Name: UDP-glucose pyrophosphorylase
EC: 2.7.7.9
- UTP_c + alpha-D-Galactose 1-phosphate <-> Pyrophosphate_c + UDP-D-galactose in the unknownCompartment3. galactose-1-phosphate uridyl transferase-related protein, encoded by AT5G18200. GENE_LIST: AT5G18200
Gene Name:
Enzyme Name: galactose-1-phosphate uridyl transferase-related protein
EC: 2.7.7.10
- UDP-glucose <-> UDP-D-galactose in the unknownCompartment3. UDP-glucose 4-epimerase / UDP-galactose 4-epimerase / Galactowaldenase, encoded by UGE1 [AT1G12780] or MUR4 [AT1G30620] or UGE3 [AT1G63180] or RHD1 [AT1G64440] or MEE25 [AT2G34850] or UGE2 [AT4G23920]. GENE_LIST: AT1G12780 AT1G30620 AT1G63180 AT1G64440 AT2G34850 AT4G23920
Gene Name:
Enzyme Name: UDP-glucose 4-epimerase / UDP-galactose 4-epimerase / Galactowaldenase
EC: 5.1.3.2
- HSO3- + UDP-glucose -> H2O_c + UDP-6-sulfoquinovose in the unknownCompartment3. UDP-sulfoquinovose synthase / sulfite:UDP-glucose sulfotransferase / sulfolipid biosynthesis protein (SQD1), encoded by SQD1 [AT4G33030]. GENE_LIST: AT4G33030
Gene Name:
Enzyme Name: UDP-sulfoquinovose synthase / sulfite:UDP-glucose sulfotransferase / sulfolipid biosynthesis protein (SQD1)
EC: 3.13.1.1
- H2O_c -> D-Xylose_c + Pentosans in the unknownCompartment3. glycosyl hydrolase family 1 protein / beta-glucosidase, putative (BG1), encoded by ISA1 [AT2G39930] or BGLU27 [AT3G60120] or ISA3 [AT4G09020] or BGLU31 [AT5G24540] or BGLU32 [AT5G24550]. GENE_LIST: AT2G39930 AT3G60120 AT4G09020 AT5G24540 AT5G24550
Gene Name:
Enzyme Name: glycosyl hydrolase family 1 protein / beta-glucosidase, putative (BG1)
EC: 3.2.1.-
- H2O_c -> L-Arabinose + Pentosans in the unknownCompartment3. glycosyl hydrolase family 1 protein / beta-glucosidase, putative (BG1), encoded by ISA1 [AT2G39930] or BGLU27 [AT3G60120] or ISA3 [AT4G09020] or BGLU31 [AT5G24540] or BGLU32 [AT5G24550]. GENE_LIST: AT2G39930 AT3G60120 AT4G09020 AT5G24540 AT5G24550
Gene Name:
Enzyme Name: glycosyl hydrolase family 1 protein / beta-glucosidase, putative (BG1)
EC: 3.2.1.-
- 1,4-beta-D-Xylan + H2O_c -> D-Xylose_c in the unknownCompartment3. xylan 1,4-beta-xylosidase, no gene assigned. GENE_LIST:
Gene Name:
Enzyme Name: xylan 1,4-beta-xylosidase
EC: 3.2.1.37
- dTDP-glucose -> H2O_c + dTDP-4-dehydro-6-deoxy-alpha-D-glucose in the unknownCompartment3. NAD-dependent epimerase/dehydratase family protein, encoded by UXS5 [AT3G46440] or UXS1 [AT3G53520]. GENE_LIST: AT3G46440 AT3G53520
Gene Name:
Enzyme Name: NAD-dependent epimerase/dehydratase family protein
EC: 4.2.1.46
- dTDP-glucose <-> dTDP-galactose in the unknownCompartment3. UDP-glucose 4-epimerase / UDP-galactose 4-epimerase / Galactowaldenase, encoded by UGE1 [AT1G12780] or MUR4 [AT1G30620] or UGE3 [AT1G63180] or RHD1 [AT1G64440] or MEE25 [AT2G34850] or UGE2 [AT4G23920]. GENE_LIST: AT1G12780 AT1G30620 AT1G63180 AT1G64440 AT2G34850 AT4G23920
Gene Name:
Enzyme Name: UDP-glucose 4-epimerase / UDP-galactose 4-epimerase / Galactowaldenase
EC: 5.1.3.2
- UDP-glucuronate -> CO2_c + UDP-D-xylose in the unknownCompartment3. UDP-glucuronate decarboxylase, no gene assigned. GENE_LIST:
Gene Name:
Enzyme Name: UDP-glucuronate decarboxylase
EC: 4.1.1.35
- UDP-D-xylose -> 1,4-beta-D-Xylan + UDP in the unknownCompartment3. 1,4-beta-D-xylan synthase, no gene assigned. GENE_LIST:
Gene Name:
Enzyme Name: 1,4-beta-D-xylan synthase
EC: 2.4.2.24

Genes: UGP2, UGE1, MUR4, UGE3, RHD1, MEE25, UGE2, AT5G18200, UXS5, UXS1, ISA1, BGLU27, ISA3, BGLU31, BGLU32, SQD1